One subsystem of L_lactis_310 (DriesClose/Validation-PaRMMoSaHN), a genome-scale metabolic model of an organism or community that the file does not name: 54 reactions and 25 genes.

reaction | equation | compartment | EC | gene rule | PMID
ATP:D-glucose 6-phosphotransferase | D-Glucose + ATP -> H+ + ADP + D-glucose-6-phosphate | cytosol | 2.7.1.1, 2.7.1.2 | MAHDIM_11645 | -
D-glucose-6-phosphate aldose-ketose-isomerase | D-glucose-6-phosphate <-> D-fructose-6-phosphate | cytosol | 5.3.1.9 | MAHDIM_12300 | -
beta-D-Glucose 6-phosphate ketol-isomerase | beta-D-Glucose 6-phosphate <-> D-fructose-6-phosphate | cytosol | 5.3.1.9 | MAHDIM_12300 | -
D-glucose-6-phosphate:NADP+ 1-oxidoreductase | NADP + D-glucose-6-phosphate <-> H+ + NADPH + 6-phospho-D-glucono-1-5-lactone | cytosol | 1.1.1.49 | MAHDIM_12595 | -
6-Phospho-D-glucono-1,5-lactone lactonohydrolase | H2O + 6-phospho-D-glucono-1-5-lactone -> H+ + 6-Phospho-D-gluconate | cytosol | 3.1.1.31 | MAHDIM_12245 | -
beta-D-Glucose-6-phosphate:NADP+ 1-oxoreductase | NADP + beta-D-Glucose 6-phosphate <-> H+ + NADPH + 6-phospho-D-glucono-1-5-lactone | cytosol | 1.1.1.49 | MAHDIM_12595 | -
D-glucose-6-phosphate:NADP+ 1-oxidoreductase | NADP + 6-O-phosphonato-alpha-D-glucopyranose <-> H+ + NADPH + 6-phospho-D-glucono-1-5-lactone | cytosol | 1.1.1.49 | MAHDIM_12595 | -
alpha-D-Glucose 6-phosphate ketol-isomerase | D-glucose-6-phosphate <-> beta-D-Glucose 6-phosphate | cytosol | 5.3.1.9 | MAHDIM_12300 | -
2-phospho-D-glycerate hydro-lyase (phosphoenolpyruvate-forming) | 2-Phospho-D-glycerate <-> H2O + Phosphoenolpyruvate | cytosol | 4.2.1.11 | MAHDIM_02005 or MAHDIM_03710 | -
ATP:pyruvate 2-O-phosphotransferase | H+ + ADP + Phosphoenolpyruvate -> Pyruvate + ATP | cytosol | 2.7.1.40 | MAHDIM_07585 | -
(S)-Lactate:NAD+ oxidoreductase | NAD + L-Lactate <-> H+ + Pyruvate + NADH | cytosol | 1.1.1.27 | MAHDIM_02510 or MAHDIM_02850 or MAHDIM_06440 or MAHDIM_07580 | -
(R)-Lactate:NAD+ oxidoreductase | NAD + D-Lactate <-> H+ + Pyruvate + NADH | cytosol | 1.1.1.28 | - | -
GTP:pyruvate 2-O-phosphotransferase | H+ + Phosphoenolpyruvate + GDP -> Pyruvate + GTP | cytosol | 2.7.1.40 | MAHDIM_07585 | -
CTP:pyruvate 2-O-phosphotransferase | H+ + Phosphoenolpyruvate + CDP -> Pyruvate + CTP | cytosol | 2.7.1.40 | MAHDIM_07585 | -
UTP:pyruvate 2-O-phosphotransferase | H+ + UDP + Phosphoenolpyruvate -> Pyruvate + UTP | cytosol | 2.7.1.40 | MAHDIM_07585 | -
ITP:pyruvate 2-O-phosphotransferase | H+ + Phosphoenolpyruvate + IDP -> Pyruvate + ITP | cytosol | 2.7.1.40 | MAHDIM_07585 | -
dATP:pyruvate 2-O-phosphotransferase | H+ + Phosphoenolpyruvate + dADP -> Pyruvate + dATP | cytosol | 2.7.1.40 | MAHDIM_07585 | -
dGTP:pyruvate 2-O-phosphotransferase | H+ + Phosphoenolpyruvate + dGDP -> Pyruvate + dGTP | cytosol | 2.7.1.40 | MAHDIM_07585 | -
NTP:pyruvate O2-phosphotransferase | H+ + Phosphoenolpyruvate + NDP -> Pyruvate + NTP | cytosol | 2.7.1.40 | MAHDIM_07585 | -
Ethanol:NAD+ oxidoreductase | NAD + Ethanol <-> H+ + NADH + Acetaldehyde | cytosol | 1.1.1.1 | MAHDIM_12250 | -
acetaldehyde:NAD+ oxidoreductase (CoA-acetylating) | NAD + CoA + Acetaldehyde <-> H+ + NADH + Acetyl-CoA | cytosol | 1.2.1.10 | MAHDIM_12250 | -
acetyl-CoA:phosphate acetyltransferase | Phosphate + Acetyl-CoA <-> CoA + Acetylphosphate | cytosol | 2.3.1.8 | MAHDIM_09350 | -
ATP:D-fructose 6-phosphotransferase | ATP + D-Fructose -> H+ + ADP + D-fructose-6-phosphate | cytosol | 2.7.1.4 | MAHDIM_03950 or MAHDIM_08080 | -
Glycerol:NAD+ oxidoreductase | NAD + Glycerol <-> H+ + NADH + D-Glyceraldehyde | cytosol | 1.1.1.1 | MAHDIM_01965 or MAHDIM_02315 or MAHDIM_10890 or MAHDIM_12250 | -
butanal:NAD+ oxidoreductase (CoA-acylating) | NAD + CoA + Butanal <-> H+ + NADH + Butyryl-CoA | cytosol | 1.2.1.10 | MAHDIM_12250 | -
2,3-bisphospho-D-glycerate 2-phosphohydrolase | H2O + DPG -> Phosphate + 2 H+ + 3-Phosphoglycerate | cytosol | 5.4.2.11, 3.1.3.13 | MAHDIM_02330 | -
ATP:3-phospho-D-glycerate 1-phosphotransferase | 3-Phosphoglycerate + ATP <-> ADP + 1,3-Bisphospho-D-glycerate | cytosol | 2.7.2.3 | MAHDIM_01840 | -
D-Glyceraldehyde-3-phosphate:NAD+ oxidoreductase(phosphorylating) | Phosphate + NAD + Glyceraldehyde3-phosphate <-> H+ + NADH + 1,3-Bisphospho-D-glycerate | cytosol | 1.2.1.12 | MAHDIM_03160 or MAHDIM_12715 | -
2-Phospho-D-glycerate 2,3-phosphomutase | 2-Phospho-D-glycerate <-> 3-Phosphoglycerate | cytosol | 5.4.2.11, 3.1.3.13 | MAHDIM_02330 | -
D-Ribulose-5-phosphate 3-epimerase | D-Ribulose5-phosphate <-> D-Xylulose5-phosphate | cytosol | 5.1.3.1 | MAHDIM_11200 | -
D-Xylulose 5-phosphate D-glyceraldehyde-3-phosphate-lyase (adding phosphate; acetyl-phosphate-forming) | Phosphate + D-Xylulose5-phosphate -> H2O + Acetylphosphate + Glyceraldehyde3-phosphate | cytosol | 4.1.2.9 | MAHDIM_08150 | -
ATP:beta-D-glucose 6-phosphotransferase | beta-D-Glucose + ATP -> H+ + ADP + beta-D-Glucose 6-phosphate | cytosol | 2.7.1.1, 2.7.1.2 | MAHDIM_11645 | -
Retinol:NAD+ oxidoreductase | NAD + Retinol <-> H+ + NADH + Retinal | cytosol | 1.1.1.1 | MAHDIM_00735 or MAHDIM_12250 | -
Propane-1,3-diol:NAD+ 1-oxidoreductase | H+ + NADH + Propanal <-> NAD + Optal | cytosol | 1.1.1.1 | MAHDIM_12250 | -
Phenylethylalcohol:NAD+ oxidoreductase | NAD + 2-phenylethanol <-> H+ + NADH + alpha-Tolualdehyde | cytosol | 1.1.1.1 | MAHDIM_12250 | -
3-Mercaptolactate:NAD+ oxidoreductase | NAD + 3-Mercaptolactate <-> H+ + NADH + Mercaptopyruvate | cytosol | 1.1.1.27 | MAHDIM_02510 or MAHDIM_02850 or MAHDIM_06440 or MAHDIM_07580 | -
3-Phospho-D-erythronate hydro-lyase | 3-Phospho-D-erythronate <-> H2O + Phosphoenol-4-deoxy-3-tetrulosonate | cytosol | 4.2.1.11 | MAHDIM_02005 or MAHDIM_03710 | -
4-Hydroxyphenylethanol:NAD+ oxidoreductase | NAD + Tyrosol <-> H+ + NADH + 4-Hydroxyphenylacetaldehyde | cytosol | 1.1.1.1 | MAHDIM_12250 | -
rxn03282 | NAD + 5beta-Cholestane-3alpha,7alpha,26-triol <-> H+ + NADH + 3alpha,7alpha-Dihydroxy-5beta-cholestan-26-al | cytosol | 1.1.1.1 | MAHDIM_12250 | -
3,4-Dihydroxyphenylethyleneglycol:NAD+ oxidoreductase | NAD + 3,4-Dihydroxyphenylethyleneglycol <-> H+ + NADH + 3,4-Dihydroxymandelaldehyde | cytosol | 1.1.1.1 | MAHDIM_12250 | -
3-Methylbutanol:NAD(P) oxidoreductase | NAD + Isoamyl alcohol <-> H+ + NADH + 3-Methylbutanal | cytosol | 1.1.1.1 | MAHDIM_12250 | -
1-hydroxymethylnaphthalene:NAD+ oxidoreductase | NAD + 1-Naphthalenemethanol <-> H+ + NADH + 1-Naphthaldehyde | cytosol | 1.1.1.1 | MAHDIM_12250 | -
(2-naphthyl)methanol:NAD+ oxidoreductase | NAD + (2-Naphthyl)methanol <-> H+ + NADH + 2-Naphthaldehyde | cytosol | 1.1.1.1 | MAHDIM_12250 | -
Trichloroethanol:NAD+ oxidoreductase | H+ + NADH + Chloral hydrate -> H2O + NAD + Trichloroethanol | cytosol | 1.1.1.1 | MAHDIM_12250 | -
alcophosphamide:NAD+ oxidoreductase | H+ + NADH + Aldophosphamide <-> NAD + Alcophosphamide | cytosol | 1.1.1.1 | MAHDIM_12250 | -
2-phenyl-1,3-propanediol monocarbamate:NAD+ oxidoreductase | NAD + 2-Phenyl-1,3-propanediol monocarbamate <-> H+ + NADH + 3-Carbamoyl-2-phenylpropionaldehyde | cytosol | 1.1.1.1 | MAHDIM_12250 | -
4-hydroxy-5-phenyltetrahydro-1,3-oxazin-2-one:NAD+ oxidoreductase | NAD + 4-Hydroxy-5-phenyltetrahydro-1,3-oxazin-2-one <-> H+ + NADH + 5-Phenyl-1,3-oxazinane-2,4-dione | cytosol | 1.1.1.1 | MAHDIM_12250 | -
trans-3-Chloro-2-propene-1-ol:NAD+ oxidoreductase | NAD + trans-3-Chloro-2-propene-1-ol <-> H+ + NADH + 3-Chloroallyl aldehyde | cytosol | 1.1.1.1 | MAHDIM_12250 | -
cis-3-Chloro-2-propene-1-ol:NAD+ oxidoreductase | NAD + cis-3-Chloro-2-propene-1-ol <-> H+ + NADH + cis-3-Chloroallyl aldehyde | cytosol | 1.1.1.1 | MAHDIM_12250 | -
ATP:D-fructose 6-phosphotransferase | ATP + D-Fructose -> H+ + ADP + 6-O-phosphonato-beta-D-fructofuranose | cytosol | 2.7.1.4 | MAHDIM_03950 or MAHDIM_08080 | -
alpha-D-Glucose 6-phosphate ketol-isomerase | 6-O-phosphonato-alpha-D-glucopyranose <-> 6-O-phosphonato-beta-D-fructofuranose | cytosol | 5.3.1.9 | MAHDIM_12300 | -
ATP:alpha-D-glucose 6-phosphotransferase | ATP + ALPHA-D-GLUCOSE -> H+ + ADP + 6-O-phosphonato-alpha-D-glucopyranose | cytosol | 2.7.1.1, 2.7.1.2 | MAHDIM_11645 | -
ATP:D-fructose 6-phosphotransferase | ATP + FRUCTOSE -> H+ + ADP + 6-O-phosphonato-beta-D-fructofuranose | cytosol | 2.7.1.4 | MAHDIM_03950 or MAHDIM_08080 | -
Ribulose Phosphate 3 Epimerase | L-ribulose-5-phosphate <-> L-Xylulose 5-phosphate | cytosol | 5.1.3.1 | MAHDIM_11200 | -

Subsystem: heterolactic fermentation